SRR9219825.asm1 (Gibbons-Lab/2021_microbiome_course_data): Metabolite Repair
Organism: an organism or community that the file does not name
8 reactions and 2 genes.
The model file names no subsystems; reactions are grouped by the subsystem or pathway that their identifiers have in BiGG, VMH, KEGG or MetaCyc, so a group may be only a fragment of its pathway.

1. NADH hydratase
   H2O + NADH -> (R)-NADHX  (cytosol)
   Genes: k141_51_108 (can also be spontaneous)

2. NADHX epimerase
   Adenosine 5'-(3-{5-[(2S)-5-carbamoyl-2-hydroxy-3,4-dihydropyridin-1-yl]-5-deoxy-?-D-ribofuranosyl} dihydrogen diphosphate) <-> (R)-NADHX  (cytosol)
   Genes: k141_20_222

3. NADH hydratase
   H2O + NADH -> Adenosine 5'-(3-{5-[(2S)-5-carbamoyl-2-hydroxy-3,4-dihydropyridin-1-yl]-5-deoxy-?-D-ribofuranosyl} dihydrogen diphosphate)  (cytosol)
   Genes: k141_51_108 (can also be spontaneous)

4. NADHX dehydratase
   ADP + Adenosine 5'-(3-{5-[(2S)-5-carbamoyl-2-hydroxy-3,4-dihydropyridin-1-yl]-5-deoxy-?-D-ribofuranosyl} dihydrogen diphosphate) -> AMP + H+ + NADH + Phosphate  (cytosol)
   Genes: k141_20_222

5. NADPH hydratase
   H2O + NADPH -> (R)-NADPHX  (cytosol)
   Genes: k141_51_108 (can also be spontaneous)

6. NADPHX epimerase
   (R)-NADPHX <-> (S)-NADPHX  (cytosol)
   Genes: k141_20_222

7. NADPHX dehydratase
   ADP + (S)-NADPHX -> AMP + H+ + NADPH + Phosphate  (cytosol)
   Genes: k141_20_222

8. NADPH hydratase
   H2O + NADPH -> (S)-NADPHX  (cytosol)
   Genes: k141_51_108 (can also be spontaneous)

Genes: k141_51_108, k141_20_222